Thiamine metabolism in Ruminococcus bromii L2-63
Subsystem of AGORA 1.03 Ruminococcus bromii L2-63, a genome-scale metabolic model of Ruminococcus bromii L2-63. It holds 6 reactions and 9 genes.

reaction | equation | compartment | EC | gene rule | PMID
hydroxyethylthiazole kinase | 4-Methyl-5-(2-hydroxyethyl)-thiazole + ATP -> 4-Methyl-5-(2-phosphoethyl)-thiazole + ADP + proton | cytosol | 2.7.1.50 | 657321.5.peg.1140 | -
thiamine-phosphate diphosphorylase | 2-Methyl-4-amino-5-hydroxymethylpyrimidine diphosphate + 4-Methyl-5-(2-phosphoethyl)-thiazole + proton -> Diphosphate + Thiamin monophosphate | cytosol | 2.5.1.3 | 657321.5.peg.1141 | -
hydroxymethylpyrimidine kinase (ATP) | 4-Amino-5-hydroxymethyl-2-methylpyrimidine + ATP -> 4-Amino-2-methyl-5-phosphomethylpyrimidine + ADP + proton | cytosol | 2.7.1.49 | 657321.5.peg.1143 | -
phosphomethylpyrimidine kinase | 4-Amino-2-methyl-5-phosphomethylpyrimidine + ATP -> 2-Methyl-4-amino-5-hydroxymethylpyrimidine diphosphate + ADP | cytosol | 2.7.4.7 | 657321.5.peg.1143 | -
thiazole phosphate synthesis | ATP + L-cysteine + 1-deoxy-D-xylulose 5-phosphate + L-tyrosine -> 4-Hydroxy-benzyl alcohol + 4-Methyl-5-(2-phosphoethyl)-thiazole + L-alanine + AMP + carbon dioxide + Water + proton + Diphosphate | cytosol | - | (657321.5.peg.1714 and 657321.5.peg.1715 and 657321.5.peg.2087 and 657321.5.peg.496) or (657321.5.peg.1715 and 657321.5.peg.2087 and 657321.5.peg.216) | -
Thiamin Pyrophosphokinase (Ec 2.7.6.2) | ATP + Thiamin -> AMP + proton + Thiamine diphosphate | cytosol | 2.7.6.2 | 657321.5.peg.360 | -

Genes: 657321.5.peg.1140, 657321.5.peg.1143, 657321.5.peg.1714, 657321.5.peg.1715, 657321.5.peg.2087, 657321.5.peg.496, 657321.5.peg.216, 657321.5.peg.360, 657321.5.peg.1141